A KEGG organism pathway
Organism: Hymenobacter sp. DG25A (Prokaryotes > Bacteria > Bacteroidota > Hymenobacter)
Genes are placed on KEGG's reference pathway by orthology. The organism may not use every step.

[Genes]
* AM218_08210: anthranilate synthase [K01657; EC 4.1.3.27]
* AM218_08205: anthranilate synthase subunit II [K01658; EC 4.1.3.27]
* AM218_12540: para-aminobenzoate synthase [K01658; EC 4.1.3.27]
* AM218_08910: hypothetical protein [K01897; EC 6.2.1.3]
* AM218_12370: AMP-dependent synthetase [K01897; EC 6.2.1.3]
* AM218_13645: riboflavin biosynthesis protein RibD [K11752; EC 3.5.4.26, 1.1.1.193]
* AM218_01740: hypothetical protein [K02035]
* AM218_15515: ABC transporter permease [K02033]
* AM218_08490: peptide ABC transporter permease [K02034]
* AM218_14140: ABC transporter ATP-binding protein [K02031]
* AM218_02895: hypothetical protein [K03217]
* AM218_01525: preprotein translocase subunit SecD [K12257]
* AM218_00805: preprotein translocase [K03073]
* AM218_05680: preprotein translocase subunit SecG [K03075]
* AM218_00980: preprotein translocase subunit SecY [K03076]
* AM218_13790: preprotein translocase subunit YajC [K03210]
* secA (AM218_01095): preprotein translocase subunit SecA [K03070; EC 7.4.2.8]
* AM218_15405: cell division protein FtsY [K03110]
* AM218_07770: signal recognition particle [K03106; EC 3.6.5.4]
* AM218_08430: peptidase S8 and S53 subtilisin kexin sedolisin [K20486; EC 3.4.21.-]

The pathway described above: Quorum sensing - Hymenobacter sp. DG25A
KEGG pathway hye02024
Class: Cellular Processes > Cellular community - prokaryotes

Quorum sensing (QS) is a regulatory system that allows bacteria to share information about cell density and adjust gene expression accordingly. All QS bacteria produce and release chemical signal molecules called autoinducers (AIs) that increase in concentration as a function of cell density. The most commonly studied AIs belong to one of the following three categories: acylated homoserine lactones, also referred to as AI-1, used by Gram-negative bacteria; peptide signals, used by Gram-positive bacteria; and AI-2, used by both Gram-negative and Gram-positive bacteria. QS can be divided into at least 4 steps: production of AIs by the bacterial cell; release of AIs, either actively or passively, into the surrounding environment; recognition of AIs by specific receptors; and leading to changes in gene regulation once they exceed a threshold concentration. The processes controlled by QS include virulence, competence, conjugation, antibiotic production, motility, sporulation, and biofilm formation.
